CoA synthesis in Salmonella enterica subsp enterica serovar Enteritidis str 596866 70
Subsystem of AGORA2 Salmonella enterica subsp enterica serovar Enteritidis str 596866 70, a genome-scale metabolic model of Salmonella enterica subsp enterica serovar Enteritidis str 596866 70, version 2.01. It holds 12 reactions and 11 genes.

reaction | equation | compartment | EC | gene rule | PMID
3-methyl-2-oxobutanoate hydroxymethyltransferase | 3-methyl-2-oxobutanoate + H2O + 5,10-Methylenetetrahydrofolate -> 2-Dehydropantoate + 5,6,7,8-Tetrahydrofolate | cytosol | 2.1.2.11 | 910415.3.2978.peg | -
2-dehydropantoate 2-reductase | 2-Dehydropantoate + H+ + NADPH -> NADP+ + (R)-Pantoate | cytosol | 1.1.1.169 | 910415.3.4553.peg or 910415.3.469.peg | -
pantothenate synthase | beta-alanine + ATP + (R)-Pantoate -> AMP + H+ + (R)-Pantothenate + Diphosphate | cytosol | 6.3.2.1 | 910415.3.2979.peg | -
Pantothenate Kinase | ATP + (R)-Pantothenate -> D-4-Phosphopantothenate + ADP + H+ | cytosol | 2.7.1.33 | 910415.3.47_7.peg | -
Phosphopantothenate-Cysteine Ligase | D-4-Phosphopantothenate + ATP + L-cysteine -> N-((R)-4-Phosphopantothenoyl)-L-cysteine + AMP + H+ + Diphosphate | cytosol | 6.3.2.-, 6.3.2.5 | SEEE6670_RS42565 | -
Phosphopantothenoylcysteine Decarboxylase | N-((R)-4-Phosphopantothenoyl)-L-cysteine + H+ -> CO2 + Pantetheine 4-phosphate | cytosol | 4.1.1.36 | 910415.3.3992.peg | -
Phosphopantetheine Adenylyltransferase (Ec 2.7.7.3) | ATP + H+ + Pantetheine 4-phosphate -> Dephospho-CoA + Diphosphate | cytosol | - | 910415.3.3987_15.peg | -
Dephospho Coenzyme A Kinase | ATP + Dephospho-CoA -> ADP + CoA + H+ | cytosol | 2.7.1.24 | 910415.3.676_12.peg | -
ATP:Pantothenate 4-Phosphotransferase | ATP + pantetheine <-> ADP + H+ + Pantetheine 4-phosphate | cytosol | 2.7.1.33 | 910415.3.47_7.peg | -
(R)-4-Phosphopantothenate:L-Cysteine Ligase Ec:6.3.2.5 | D-4-Phosphopantothenate + CTP + L-cysteine -> N-((R)-4-Phosphopantothenoyl)-L-cysteine + CMP + H+ + Diphosphate | cytosol | 6.3.2.5 | 910415.3.3992.peg | -
acyl-carrier protein synthase | apoprotein + CoA -> acyl carrier protein + H+ + adenosine 3,5-bismonophosphate(4-) | cytosol | 2.7.8.7 | SEEE6670_RS26175 | -
[acyl-carrier-protein] phosphodiesterase | acyl carrier protein + H2O -> apoprotein + H+ + Pantetheine 4-phosphate | cytosol | 3.1.4.14 | SEEE6670_RS45330 | -